VITAMIN A METABOLISM in Enterococcus faecalis ATCC 29212
Subsystem of Enterococcus faecalis ATCC 29212 (maitevs/proyecto_redes), a genome-scale metabolic model of Enterococcus faecalis ATCC 29212. It holds 4 reactions and 9 genes.
The model file names no subsystems; reactions are grouped by the subsystem or pathway that their identifiers have in BiGG, VMH, KEGG or MetaCyc, so a group may be only a fragment of its pathway.

- NAD+ + Retinol <=> H+ + NADH + Retinal in the cytosol. Retinol Dehydrogenase (All-Trans) (EC 1.1.1.1, 1.1.1.105), encoded by BQ6123_RS05570 or BQ6123_RS03520 or WP_010707222.1 or BQ6123_RS02595 or WP_002401114.1 or WP_002361859.1.
- Retinol <=> 11-cis-retinol in the cytosol. Retinol Isomerase (11-Cis) (EC 5.2.1.7), encoded by WP_002362045.1.
- Palmityl-CoA + 11-cis-retinol <=> CoA + 11-Cis-Retinyl-Palmitate in the cytosol. Long-Chain-Alcohol O-Fatty-Acyltransferase, encoded by BQ6123_RS05315 or WP_002355836.1.
- Acyl coenzyme A + Retinol <=> Fatty acid retinol + CoA + H+ in the cytosol. Acyl-CoA:retinol O-acyltransferase, encoded by BQ6123_RS05315 or WP_002355836.1.